pyruvate fermentation to butanol I in an organism or community that the file does not name
Subsystem of SRR22360834_bin.7 (ParkinsonLab/Chicken_microbiome), a genome-scale metabolic model of an organism or community that the file does not name. It holds 6 reactions and 2 genes.

- NADP + Ethanol <=> H+ + Acetaldehyde + NADPH in the cytosol. Ethanol:NADP+ oxidoreductase (EC 1.1.1.2), encoded by k141_3816_4961_2403 or k141_676_2412_3560. KEGG R00746; MetaNetX MNXR95726.
- NADP + Glycerol <=> H+ + NADPH + D-Glyceraldehyde in the cytosol. Glycerol:NADP+ oxidoreductase (EC 1.1.1.2), encoded by k141_3816_4961_2403 or k141_676_2412_3560. KEGG R01041; MetaNetX MNXR95711.
- NAD + CoA + Butanal <=> H+ + NADH + Butyryl-CoA in the cytosol. butanal:NAD+ oxidoreductase (CoA-acylating) (EC 1.2.1.57), encoded by k141_3816_4961_2403. KEGG R01172; MetaNetX MNXR96320.
- CoA + NADP + Butanal <=> H+ + NADPH + Butyryl-CoA in the cytosol. butanal:NADP+ oxidoreductase (CoA-acylating) (EC 1.2.1.57), encoded by k141_3816_4961_2403. KEGG R01173; MetaNetX MNXR106851.
- NADP + Tryptophol <=> H+ + NADPH + Indoleacetaldehyde in the cytosol. indole-3-ethanol:NADP+ oxidoreductase (EC 1.1.1.2), encoded by k141_3816_4961_2403 or k141_676_2412_3560. KEGG R02680; MetaNetX MNXR107662.
- NADP + 6-Hydroxyhexanoate <=> H+ + NADPH + 6-Oxohexanoate in the cytosol. 6-Hydroxyhexanoate:NADP+ oxidoreductase (EC 1.1.1.2), encoded by k141_3816_4961_2403 or k141_676_2412_3560. KEGG R05231; MetaNetX MNXR109407.